One subsystem of Model Exported from COBRA Toolbox (emilpaulitz/PCM), a genome-scale metabolic model of an organism or community that the file does not name: 12 reactions and 8 genes.

reaction | equation | compartment | EC | gene rule | PMID
L-Leucine:2-oxoglutarate aminotransferase | alpha-Ketoglutarate, 2-Oxoglutarate + L-Leucine + 0.0860859 prot_G00752 => Glutamate + 4-Methyl-2-oxopentanoate | chloroplast | 2.6.1.42 | ATShahdara_3G45570 | -
L-Leucine:2-oxoglutarate aminotransferase (reversible) | Glutamate + 4-Methyl-2-oxopentanoate + 0.148806 prot_G00752 => alpha-Ketoglutarate, 2-Oxoglutarate + L-Leucine | chloroplast | 2.6.1.42 | ATShahdara_3G45570 | -
acetyl-CoA:3-methyl-2-oxobutanoate C-acetyltransferase (thioester-hydrolysing, carboxymethyl-forming); | H2O, water + [FA0705] CoA 2:0 [Acetyl coenzyme A] + 3-Methyl-2-oxobutanoate + 0.0353574 prot_G00198 => H+, proton + alpha-Isopropylmalate + CoA | chloroplast | 2.3.3.13 | ATShahdara_1G27120 | -
2-Isopropylmalate hydro-lyase | 2 H+, proton + alpha-Isopropylmalate + 7.76034e-05 prot_G00483 + 0.000159793 prot_G01130 => H2O, water + 2-Isopropylmaleate | chloroplast | 4.2.1.33 | ATShahdara_2G41160 and ATShahdara_4G20330 | -
acetyl-CoA:3-methyl-2-oxobutanoate C-acetyltransferase (thioester-hydrolysing, carboxymethyl-forming); | H2O, water + [FA0705] CoA 2:0 [Acetyl coenzyme A] + 3-Methyl-2-oxobutanoate + 0.034958 prot_G00415 => H+, proton + alpha-Isopropylmalate + CoA | chloroplast | 2.3.3.13 | ATShahdara_1G66290 | -
3-Isopropylmalate hydro-lyase | 2 H+, proton + (2R,3S)-3-Isopropylmalate + 7.76034e-05 prot_G00483 + 0.000159793 prot_G01130 => H2O, water + 2-Isopropylmaleate | chloroplast | 4.2.1.33 | ATShahdara_2G41160 and ATShahdara_4G20330 | -
acetyl-CoA:3-methyl-2-oxobutanoate C-acetyltransferase (thioester-hydrolysing, carboxymethyl-forming); | H2O, water + [FA0705] CoA 2:0 [Acetyl coenzyme A] + 3-Methyl-2-oxobutanoate + 0.0283556 prot_G01346 => H+, proton + alpha-Isopropylmalate + CoA | chloroplast | 2.3.3.13 | ATShahdara_5G29760 | -
(2R,3S)-3-isopropylmalate:NAD+ oxidoreductase | H+, proton + (2R,3S)-3-Isopropylmalate + NAD+ + 1.10638 prot_G00024 => NADH + (2S)-2-Isopropyl-3-oxosuccinate | chloroplast | 1.1.1.85 | ATShahdara_1G72540 | -
2-Oxo-4-methyl-3-carboxypentanoate decarboxylation | (2S)-2-Isopropyl-3-oxosuccinate + 1.10638 prot_G00024 => H+, proton + 4-Methyl-2-oxopentanoate + CO2, carbon dioxide | chloroplast | 1.1.1.85 | ATShahdara_1G72540 | -
acetyl-CoA:3-methyl-2-oxobutanoate C-acetyltransferase (thioester-hydrolysing, carboxymethyl-forming); | H2O, water + [FA0705] CoA 2:0 [Acetyl coenzyme A] + 3-Methyl-2-oxobutanoate + 0.0283167 prot_G01496 => H+, proton + alpha-Isopropylmalate + CoA | chloroplast | 2.3.3.13 | ATShahdara_5G29770 | -
2-Isopropylmalate hydro-lyase (reversible) | H2O, water + 2-Isopropylmaleate + 7.76034e-05 prot_G00483 + 0.000159793 prot_G01130 => 2 H+, proton + alpha-Isopropylmalate | chloroplast | 4.2.1.33 | ATShahdara_2G41160 and ATShahdara_4G20330 | -
3-Isopropylmalate hydro-lyase (reversible) | H2O, water + 2-Isopropylmaleate + 7.76034e-05 prot_G00483 + 0.000159793 prot_G01130 => 2 H+, proton + (2R,3S)-3-Isopropylmalate | chloroplast | 4.2.1.33 | ATShahdara_2G41160 and ATShahdara_4G20330 | -

Subsystem: MetaCyc:L-leucine biosynthesis